One subsystem of ecModel_batch (SysBioChalmers/EnzymeConstrained_humanModels), a genome-scale metabolic model of Homo sapiens: 107 reactions and 19 genes.

1. Leukotriene-B4 20-Monooxygenase, EC 1.14.13.30
   10,11-dihydro-12-epi-LTB4 + H+ + NADPH + O2 -> 20-OH-10,11-dihydro-LTB4 + H2O + NADP+  (cytosol)

2. (No1)
   arachidonate [endoplasmic reticulum] + H+ [endoplasmic reticulum] + NADPH [endoplasmic reticulum] + O2 [endoplasmic reticulum] + 2.1786e-05 prot_Q9HCS2 [extracellular] -> 10-HETE [endoplasmic reticulum] + H2O [endoplasmic reticulum] + NADP+ [endoplasmic reticulum]
   Genes: CYP4F12

3. (arm)
   arachidonate + H+ + NADPH + 2 O2 -> pmet_HMR_8557  (cytosol)
   Genes: PTGS2 or PTGS1

4. (No1)
   5.2659e-08 prot_P35354 [extracellular] + pmet_HMR_8557 [cytosol] -> H2O [cytosol] + NADP+ [cytosol] + prostaglandin H2 [cytosol]
   Genes: PTGS2

5. (No2)
   5.2659e-08 prot_P23219 [extracellular] + pmet_HMR_8557 [cytosol] -> H2O [cytosol] + NADP+ [cytosol] + prostaglandin H2 [cytosol]
   Genes: PTGS1

6. (arm)
   arachidonate + H+ + NADPH + 2 O2 -> pmet_HMR_8558  (endoplasmic reticulum)
   Genes: PTGS2 or PTGS1

7. (No1)
   5.2659e-08 prot_P35354 [extracellular] + pmet_HMR_8558 [endoplasmic reticulum] -> H2O [endoplasmic reticulum] + NADP+ [endoplasmic reticulum] + prostaglandin H2 [endoplasmic reticulum]
   Genes: PTGS2

8. (reversible) (arm)
   prostaglandin H2 -> pmet_HMR_8560_REV  (endoplasmic reticulum)
   Genes: PTGES3 or PTGES2

9. (reversible) (No1)
   5.5556e-06 prot_Q15185 [extracellular] + pmet_HMR_8560_REV [endoplasmic reticulum] -> prostaglandin E2 [endoplasmic reticulum]
   Genes: PTGES3

10. (arm)
   prostaglandin E2 -> pmet_HMR_8560  (endoplasmic reticulum)
   Genes: PTGES3 or PTGES2

11. (No1)
   3.7037e-06 prot_Q15185 [extracellular] + pmet_HMR_8560 [endoplasmic reticulum] -> prostaglandin H2 [endoplasmic reticulum]
   Genes: PTGES3

12. (No2)
   3.7037e-06 prot_Q9H7Z7 [extracellular] + pmet_HMR_8560 [endoplasmic reticulum] -> prostaglandin H2 [endoplasmic reticulum]
   Genes: PTGES2

13. (reversible) (No2)
   5.5556e-06 prot_Q9H7Z7 [extracellular] + pmet_HMR_8560_REV [endoplasmic reticulum] -> prostaglandin E2 [endoplasmic reticulum]
   Genes: PTGES2

14. (No2)
   5.2659e-08 prot_P23219 [extracellular] + pmet_HMR_8558 [endoplasmic reticulum] -> H2O [endoplasmic reticulum] + NADP+ [endoplasmic reticulum] + prostaglandin H2 [endoplasmic reticulum]
   Genes: PTGS1

15. Acyl Coenzyme A Oxidase (arm)
   O2 + omega-COOH-dinor-LTE4-CoA -> pmet_RE3580X  (peroxisome)
   Genes: ACAA1 or ACOX3 or ACOX1

16. Acyl Coenzyme A Oxidase (No1)
   1.8769e-05 prot_P09110 [extracellular] + pmet_RE3580X [peroxisome] -> 18-COOH-(16E)-dinor-LTE5-CoA [peroxisome] + H2O2 [peroxisome]
   Genes: ACAA1

17. Acyl Coenzyme A Oxidase (No2)
   12.8601 prot_O15254 [extracellular] + pmet_RE3580X [peroxisome] -> 18-COOH-(16E)-dinor-LTE5-CoA [peroxisome] + H2O2 [peroxisome]
   Genes: ACOX3

18. Acyl Coenzyme A Oxidase (No3)
   12.8601 prot_Q15067 [extracellular] + pmet_RE3580X [peroxisome] -> 18-COOH-(16E)-dinor-LTE5-CoA [peroxisome] + H2O2 [peroxisome]
   Genes: ACOX1

19. HMR_8552
   H2O + LTD4 -> glycine + leukotriene E4  (cytosol)

20. (reversible)
   glycine + leukotriene E4 -> H2O + LTD4  (cytosol)

21. Formation of Thromboxane B2
   H2O + thromboxane A2 -> Thromboxane B2  (cytosol)

22. NAD Dependent 11-Hydroxythromboxane B2 Dehydrogenase
   NAD+ + Thromboxane B2 -> 11-dehydro-thromboxane B2 + H+ + NADH  (cytosol)

23. Formation of Thromboxane B2 (reversible)
   Thromboxane B2 -> H2O + thromboxane A2  (cytosol)

24. (arm)
   (13E)-11alpha-hydroxy-9,15-dioxoprost-13-enoate + H+ + NADPH -> pmet_HMR_8546  (cytosol)
   Genes: DHRS4 or CBR1

25. (No1)
   1.5518e-06 prot_Q9BTZ2 [extracellular] + pmet_HMR_8546 [cytosol] -> NADP+ [cytosol] + prostaglandin E1 [cytosol]
   Genes: DHRS4

26. (reversible) (arm)
   NADP+ + prostaglandin E1 -> pmet_HMR_8546_REV  (cytosol)
   Genes: DHRS4 or CBR1

27. (reversible) (No1)
   1.1431e-06 prot_Q9BTZ2 [extracellular] + pmet_HMR_8546_REV [cytosol] -> (13E)-11alpha-hydroxy-9,15-dioxoprost-13-enoate [cytosol] + H+ [cytosol] + NADPH [cytosol]
   Genes: DHRS4

28. (reversible) (No2)
   1.1431e-06 prot_P16152 [extracellular] + pmet_HMR_8546_REV [cytosol] -> (13E)-11alpha-hydroxy-9,15-dioxoprost-13-enoate [cytosol] + H+ [cytosol] + NADPH [cytosol]
   Genes: CBR1

29. (No2)
   1.5518e-06 prot_P16152 [extracellular] + pmet_HMR_8546 [cytosol] -> NADP+ [cytosol] + prostaglandin E1 [cytosol]
   Genes: CBR1

30. (arm)
   H2O + leukotriene C4 -> pmet_HMR_8548  (endoplasmic reticulum)
   Genes: GGT1 or GGT7 or GGT6

31. (No1)
   2.4155e-07 prot_P19440 [extracellular] + pmet_HMR_8548 [endoplasmic reticulum] -> glutamate [endoplasmic reticulum] + LTD4 [endoplasmic reticulum]
   Genes: GGT1

32. (reversible) (arm)
   glutamate + LTD4 -> pmet_HMR_8548_REV  (endoplasmic reticulum)
   Genes: GGT1 or GGT7 or GGT6

33. (reversible) (No1)
   2.4155e-07 prot_P19440 [extracellular] + pmet_HMR_8548_REV [endoplasmic reticulum] -> H2O [endoplasmic reticulum] + leukotriene C4 [endoplasmic reticulum]
   Genes: GGT1

34. (reversible) (No2)
   2.4155e-07 prot_Q9UJ14 [extracellular] + pmet_HMR_8548_REV [endoplasmic reticulum] -> H2O [endoplasmic reticulum] + leukotriene C4 [endoplasmic reticulum]
   Genes: GGT7

35. (reversible) (No3)
   2.4155e-07 prot_Q6P531 [extracellular] + pmet_HMR_8548_REV [endoplasmic reticulum] -> H2O [endoplasmic reticulum] + leukotriene C4 [endoplasmic reticulum]
   Genes: GGT6

36. (No2)
   2.4155e-07 prot_Q9UJ14 [extracellular] + pmet_HMR_8548 [endoplasmic reticulum] -> glutamate [endoplasmic reticulum] + LTD4 [endoplasmic reticulum]
   Genes: GGT7

37. (No3)
   2.4155e-07 prot_Q6P531 [extracellular] + pmet_HMR_8548 [endoplasmic reticulum] -> glutamate [endoplasmic reticulum] + LTD4 [endoplasmic reticulum]
   Genes: GGT6

38. Long-Chain-Fatty-Acid- Coenzyme A Ligase (arm)
   6,7-dihydro-5-oxo-12-epi-LTB4 + ATP + CoA -> pmet_RE3335M  (mitochondria)
   Genes: ACSL4 or ACSL3 or ACSL1 or ACSL5

39. Long-Chain-Fatty-Acid- Coenzyme A Ligase (No1)
   0.0095785 prot_O60488 [extracellular] + pmet_RE3335M [mitochondria] -> 5-oxo-12(R)-hydroxy-eicosa-(8E,10E,14Z)-trienoyl-CoA [mitochondria] + AMP [mitochondria] + PPi [mitochondria]
   Genes: ACSL4

40. Long-Chain-Fatty-Acid- Coenzyme A Ligase (reversible) (arm)
   5-oxo-12(R)-hydroxy-eicosa-(8E,10E,14Z)-trienoyl-CoA + AMP + PPi -> pmet_RE3335M_REV  (mitochondria)
   Genes: ACSL4 or ACSL3 or ACSL1 or ACSL5

41. Long-Chain-Fatty-Acid- Coenzyme A Ligase (reversible) (No1)
   0.00023148 prot_O60488 [extracellular] + pmet_RE3335M_REV [mitochondria] -> 6,7-dihydro-5-oxo-12-epi-LTB4 [mitochondria] + ATP [mitochondria] + CoA [mitochondria]
   Genes: ACSL4

42. Long-Chain-Fatty-Acid- Coenzyme A Ligase (reversible) (No2)
   0.00023148 prot_O95573 [extracellular] + pmet_RE3335M_REV [mitochondria] -> 6,7-dihydro-5-oxo-12-epi-LTB4 [mitochondria] + ATP [mitochondria] + CoA [mitochondria]
   Genes: ACSL3

43. Long-Chain-Fatty-Acid- Coenzyme A Ligase (reversible) (No3)
   0.00023148 prot_P33121 [extracellular] + pmet_RE3335M_REV [mitochondria] -> 6,7-dihydro-5-oxo-12-epi-LTB4 [mitochondria] + ATP [mitochondria] + CoA [mitochondria]
   Genes: ACSL1

44. Long-Chain-Fatty-Acid- Coenzyme A Ligase (reversible) (No4)
   0.00023148 prot_Q9ULC5 [extracellular] + pmet_RE3335M_REV [mitochondria] -> 6,7-dihydro-5-oxo-12-epi-LTB4 [mitochondria] + ATP [mitochondria] + CoA [mitochondria]
   Genes: ACSL5

45. Long-Chain-Fatty-Acid- Coenzyme A Ligase (No2)
   0.0095785 prot_O95573 [extracellular] + pmet_RE3335M [mitochondria] -> 5-oxo-12(R)-hydroxy-eicosa-(8E,10E,14Z)-trienoyl-CoA [mitochondria] + AMP [mitochondria] + PPi [mitochondria]
   Genes: ACSL3

46. Long-Chain-Fatty-Acid- Coenzyme A Ligase (No3)
   0.0095785 prot_P33121 [extracellular] + pmet_RE3335M [mitochondria] -> 5-oxo-12(R)-hydroxy-eicosa-(8E,10E,14Z)-trienoyl-CoA [mitochondria] + AMP [mitochondria] + PPi [mitochondria]
   Genes: ACSL1

47. Long-Chain-Fatty-Acid- Coenzyme A Ligase (No4)
   0.0095785 prot_Q9ULC5 [extracellular] + pmet_RE3335M [mitochondria] -> 5-oxo-12(R)-hydroxy-eicosa-(8E,10E,14Z)-trienoyl-CoA [mitochondria] + AMP [mitochondria] + PPi [mitochondria]
   Genes: ACSL5

48. Long-Chain-Fatty-Acid- Coenzyme A Ligase (arm)
   6,7-dihydro-5-oxo-12-epi-LTB4 + ATP + CoA -> pmet_RE3335R  (endoplasmic reticulum)
   Genes: ACSL4 or ACSL3 or SLC27A2 or ACSL1 or ACSL5

49. Long-Chain-Fatty-Acid- Coenzyme A Ligase (No1)
   0.0095785 prot_O60488 [extracellular] + pmet_RE3335R [endoplasmic reticulum] -> 5-oxo-12(R)-hydroxy-eicosa-(8E,10E,14Z)-trienoyl-CoA [endoplasmic reticulum] + AMP [endoplasmic reticulum] + PPi [endoplasmic reticulum]
   Genes: ACSL4

50. Long-Chain-Fatty-Acid- Coenzyme A Ligase (reversible) (arm)
   5-oxo-12(R)-hydroxy-eicosa-(8E,10E,14Z)-trienoyl-CoA + AMP + PPi -> pmet_RE3335R_REV  (endoplasmic reticulum)
   Genes: ACSL4 or ACSL3 or SLC27A2 or ACSL1 or ACSL5

51. Long-Chain-Fatty-Acid- Coenzyme A Ligase (reversible) (No1)
   0.00023148 prot_O60488 [extracellular] + pmet_RE3335R_REV [endoplasmic reticulum] -> 6,7-dihydro-5-oxo-12-epi-LTB4 [endoplasmic reticulum] + ATP [endoplasmic reticulum] + CoA [endoplasmic reticulum]
   Genes: ACSL4

52. Long-Chain-Fatty-Acid- Coenzyme A Ligase (reversible) (No2)
   0.00023148 prot_O95573 [extracellular] + pmet_RE3335R_REV [endoplasmic reticulum] -> 6,7-dihydro-5-oxo-12-epi-LTB4 [endoplasmic reticulum] + ATP [endoplasmic reticulum] + CoA [endoplasmic reticulum]
   Genes: ACSL3

53. Long-Chain-Fatty-Acid- Coenzyme A Ligase (reversible) (No3)
   0.00023148 prot_O14975 [extracellular] + pmet_RE3335R_REV [endoplasmic reticulum] -> 6,7-dihydro-5-oxo-12-epi-LTB4 [endoplasmic reticulum] + ATP [endoplasmic reticulum] + CoA [endoplasmic reticulum]
   Genes: SLC27A2

54. Long-Chain-Fatty-Acid- Coenzyme A Ligase (reversible) (No4)
   0.00023148 prot_P33121 [extracellular] + pmet_RE3335R_REV [endoplasmic reticulum] -> 6,7-dihydro-5-oxo-12-epi-LTB4 [endoplasmic reticulum] + ATP [endoplasmic reticulum] + CoA [endoplasmic reticulum]
   Genes: ACSL1

55. Long-Chain-Fatty-Acid- Coenzyme A Ligase (reversible) (No5)
   0.00023148 prot_Q9ULC5 [extracellular] + pmet_RE3335R_REV [endoplasmic reticulum] -> 6,7-dihydro-5-oxo-12-epi-LTB4 [endoplasmic reticulum] + ATP [endoplasmic reticulum] + CoA [endoplasmic reticulum]
   Genes: ACSL5

56. Long-Chain-Fatty-Acid- Coenzyme A Ligase (No2)
   0.0095785 prot_O95573 [extracellular] + pmet_RE3335R [endoplasmic reticulum] -> 5-oxo-12(R)-hydroxy-eicosa-(8E,10E,14Z)-trienoyl-CoA [endoplasmic reticulum] + AMP [endoplasmic reticulum] + PPi [endoplasmic reticulum]
   Genes: ACSL3

57. Long-Chain-Fatty-Acid- Coenzyme A Ligase (No3)
   0.0095785 prot_O14975 [extracellular] + pmet_RE3335R [endoplasmic reticulum] -> 5-oxo-12(R)-hydroxy-eicosa-(8E,10E,14Z)-trienoyl-CoA [endoplasmic reticulum] + AMP [endoplasmic reticulum] + PPi [endoplasmic reticulum]
   Genes: SLC27A2

58. Long-Chain-Fatty-Acid- Coenzyme A Ligase (No4)
   0.0095785 prot_P33121 [extracellular] + pmet_RE3335R [endoplasmic reticulum] -> 5-oxo-12(R)-hydroxy-eicosa-(8E,10E,14Z)-trienoyl-CoA [endoplasmic reticulum] + AMP [endoplasmic reticulum] + PPi [endoplasmic reticulum]
   Genes: ACSL1

59. Long-Chain-Fatty-Acid- Coenzyme A Ligase (No5)
   0.0095785 prot_Q9ULC5 [extracellular] + pmet_RE3335R [endoplasmic reticulum] -> 5-oxo-12(R)-hydroxy-eicosa-(8E,10E,14Z)-trienoyl-CoA [endoplasmic reticulum] + AMP [endoplasmic reticulum] + PPi [endoplasmic reticulum]
   Genes: ACSL5

60. Long-Chain-Fatty-Acid- Coenzyme A Ligase (arm)
   6,7-dihydro-5-oxo-12-epi-LTB4 + ATP + CoA -> pmet_RE3335X  (peroxisome)
   Genes: ACSL4 or ACSL3 or SLC27A2 or ACSL1 or ACSL5

61. Long-Chain-Fatty-Acid- Coenzyme A Ligase (No1)
   0.0095785 prot_O60488 [extracellular] + pmet_RE3335X [peroxisome] -> 5-oxo-12(R)-hydroxy-eicosa-(8E,10E,14Z)-trienoyl-CoA [peroxisome] + AMP [peroxisome] + PPi [peroxisome]
   Genes: ACSL4

62. Long-Chain-Fatty-Acid- Coenzyme A Ligase (reversible) (arm)
   5-oxo-12(R)-hydroxy-eicosa-(8E,10E,14Z)-trienoyl-CoA + AMP + PPi -> pmet_RE3335X_REV  (peroxisome)
   Genes: ACSL4 or ACSL3 or SLC27A2 or ACSL1 or ACSL5

63. Long-Chain-Fatty-Acid- Coenzyme A Ligase (reversible) (No1)
   0.00023148 prot_O60488 [extracellular] + pmet_RE3335X_REV [peroxisome] -> 6,7-dihydro-5-oxo-12-epi-LTB4 [peroxisome] + ATP [peroxisome] + CoA [peroxisome]
   Genes: ACSL4

64. Long-Chain-Fatty-Acid- Coenzyme A Ligase (reversible) (No2)
   0.00023148 prot_O95573 [extracellular] + pmet_RE3335X_REV [peroxisome] -> 6,7-dihydro-5-oxo-12-epi-LTB4 [peroxisome] + ATP [peroxisome] + CoA [peroxisome]
   Genes: ACSL3

65. Long-Chain-Fatty-Acid- Coenzyme A Ligase (reversible) (No3)
   0.00023148 prot_O14975 [extracellular] + pmet_RE3335X_REV [peroxisome] -> 6,7-dihydro-5-oxo-12-epi-LTB4 [peroxisome] + ATP [peroxisome] + CoA [peroxisome]
   Genes: SLC27A2

66. Long-Chain-Fatty-Acid- Coenzyme A Ligase (reversible) (No4)
   0.00023148 prot_P33121 [extracellular] + pmet_RE3335X_REV [peroxisome] -> 6,7-dihydro-5-oxo-12-epi-LTB4 [peroxisome] + ATP [peroxisome] + CoA [peroxisome]
   Genes: ACSL1

67. Long-Chain-Fatty-Acid- Coenzyme A Ligase (reversible) (No5)
   0.00023148 prot_Q9ULC5 [extracellular] + pmet_RE3335X_REV [peroxisome] -> 6,7-dihydro-5-oxo-12-epi-LTB4 [peroxisome] + ATP [peroxisome] + CoA [peroxisome]
   Genes: ACSL5

68. Long-Chain-Fatty-Acid- Coenzyme A Ligase (No2)
   0.0095785 prot_O95573 [extracellular] + pmet_RE3335X [peroxisome] -> 5-oxo-12(R)-hydroxy-eicosa-(8E,10E,14Z)-trienoyl-CoA [peroxisome] + AMP [peroxisome] + PPi [peroxisome]
   Genes: ACSL3

69. Long-Chain-Fatty-Acid- Coenzyme A Ligase (No3)
   0.0095785 prot_O14975 [extracellular] + pmet_RE3335X [peroxisome] -> 5-oxo-12(R)-hydroxy-eicosa-(8E,10E,14Z)-trienoyl-CoA [peroxisome] + AMP [peroxisome] + PPi [peroxisome]
   Genes: SLC27A2

70. Long-Chain-Fatty-Acid- Coenzyme A Ligase (No4)
   0.0095785 prot_P33121 [extracellular] + pmet_RE3335X [peroxisome] -> 5-oxo-12(R)-hydroxy-eicosa-(8E,10E,14Z)-trienoyl-CoA [peroxisome] + AMP [peroxisome] + PPi [peroxisome]
   Genes: ACSL1

71. Long-Chain-Fatty-Acid- Coenzyme A Ligase (No5)
   0.0095785 prot_Q9ULC5 [extracellular] + pmet_RE3335X [peroxisome] -> 5-oxo-12(R)-hydroxy-eicosa-(8E,10E,14Z)-trienoyl-CoA [peroxisome] + AMP [peroxisome] + PPi [peroxisome]
   Genes: ACSL5

72. Long-Chain-Fatty-Acid- Coenzyme A Ligase (arm)
   10,11-dihydro-12-epi-LTB4 + ATP + CoA -> pmet_RE3446M  (mitochondria)
   Genes: ACSL4 or ACSL3 or ACSL1 or ACSL5

73. Long-Chain-Fatty-Acid- Coenzyme A Ligase (No1)
   0.0095785 prot_O60488 [extracellular] + pmet_RE3446M [mitochondria] -> 10,11-dihydro-LTB4-CoA [mitochondria] + AMP [mitochondria] + PPi [mitochondria]
   Genes: ACSL4

74. Long-Chain-Fatty-Acid- Coenzyme A Ligase (reversible) (arm)
   10,11-dihydro-LTB4-CoA + AMP + PPi -> pmet_RE3446M_REV  (mitochondria)
   Genes: ACSL4 or ACSL3 or ACSL1 or ACSL5

75. Long-Chain-Fatty-Acid- Coenzyme A Ligase (reversible) (No1)
   0.00023148 prot_O60488 [extracellular] + pmet_RE3446M_REV [mitochondria] -> 10,11-dihydro-12-epi-LTB4 [mitochondria] + ATP [mitochondria] + CoA [mitochondria]
   Genes: ACSL4

76. Long-Chain-Fatty-Acid- Coenzyme A Ligase (reversible) (No2)
   0.00023148 prot_O95573 [extracellular] + pmet_RE3446M_REV [mitochondria] -> 10,11-dihydro-12-epi-LTB4 [mitochondria] + ATP [mitochondria] + CoA [mitochondria]
   Genes: ACSL3

77. Long-Chain-Fatty-Acid- Coenzyme A Ligase (reversible) (No3)
   0.00023148 prot_P33121 [extracellular] + pmet_RE3446M_REV [mitochondria] -> 10,11-dihydro-12-epi-LTB4 [mitochondria] + ATP [mitochondria] + CoA [mitochondria]
   Genes: ACSL1

78. Long-Chain-Fatty-Acid- Coenzyme A Ligase (reversible) (No4)
   0.00023148 prot_Q9ULC5 [extracellular] + pmet_RE3446M_REV [mitochondria] -> 10,11-dihydro-12-epi-LTB4 [mitochondria] + ATP [mitochondria] + CoA [mitochondria]
   Genes: ACSL5

79. Long-Chain-Fatty-Acid- Coenzyme A Ligase (No2)
   0.0095785 prot_O95573 [extracellular] + pmet_RE3446M [mitochondria] -> 10,11-dihydro-LTB4-CoA [mitochondria] + AMP [mitochondria] + PPi [mitochondria]
   Genes: ACSL3

80. Long-Chain-Fatty-Acid- Coenzyme A Ligase (No3)
   0.0095785 prot_P33121 [extracellular] + pmet_RE3446M [mitochondria] -> 10,11-dihydro-LTB4-CoA [mitochondria] + AMP [mitochondria] + PPi [mitochondria]
   Genes: ACSL1

81. Long-Chain-Fatty-Acid- Coenzyme A Ligase (No4)
   0.0095785 prot_Q9ULC5 [extracellular] + pmet_RE3446M [mitochondria] -> 10,11-dihydro-LTB4-CoA [mitochondria] + AMP [mitochondria] + PPi [mitochondria]
   Genes: ACSL5

82. Long-Chain-Fatty-Acid- Coenzyme A Ligase (arm)
   ATP + CoA + 10,11-dihydro-12-epi-LTB4 -> pmet_RE3446R  (endoplasmic reticulum)
   Genes: ACSL4 or ACSL3 or SLC27A2 or ACSL1 or ACSL5

83. Long-Chain-Fatty-Acid- Coenzyme A Ligase (No1)
   0.0095785 prot_O60488 [extracellular] + pmet_RE3446R [endoplasmic reticulum] -> 10,11-dihydro-LTB4-CoA [endoplasmic reticulum] + AMP [endoplasmic reticulum] + PPi [endoplasmic reticulum]
   Genes: ACSL4

84. Long-Chain-Fatty-Acid- Coenzyme A Ligase (reversible) (arm)
   10,11-dihydro-LTB4-CoA + AMP + PPi -> pmet_RE3446R_REV  (endoplasmic reticulum)
   Genes: ACSL4 or ACSL3 or SLC27A2 or ACSL1 or ACSL5

85. Long-Chain-Fatty-Acid- Coenzyme A Ligase (reversible) (No1)
   0.00023148 prot_O60488 [extracellular] + pmet_RE3446R_REV [endoplasmic reticulum] -> ATP [endoplasmic reticulum] + CoA [endoplasmic reticulum] + 10,11-dihydro-12-epi-LTB4 [endoplasmic reticulum]
   Genes: ACSL4

86. Long-Chain-Fatty-Acid- Coenzyme A Ligase (reversible) (No2)
   0.00023148 prot_O95573 [extracellular] + pmet_RE3446R_REV [endoplasmic reticulum] -> ATP [endoplasmic reticulum] + CoA [endoplasmic reticulum] + 10,11-dihydro-12-epi-LTB4 [endoplasmic reticulum]
   Genes: ACSL3

87. Long-Chain-Fatty-Acid- Coenzyme A Ligase (reversible) (No3)
   0.00023148 prot_O14975 [extracellular] + pmet_RE3446R_REV [endoplasmic reticulum] -> ATP [endoplasmic reticulum] + CoA [endoplasmic reticulum] + 10,11-dihydro-12-epi-LTB4 [endoplasmic reticulum]
   Genes: SLC27A2

88. Long-Chain-Fatty-Acid- Coenzyme A Ligase (reversible) (No4)
   0.00023148 prot_P33121 [extracellular] + pmet_RE3446R_REV [endoplasmic reticulum] -> ATP [endoplasmic reticulum] + CoA [endoplasmic reticulum] + 10,11-dihydro-12-epi-LTB4 [endoplasmic reticulum]
   Genes: ACSL1

89. Long-Chain-Fatty-Acid- Coenzyme A Ligase (reversible) (No5)
   0.00023148 prot_Q9ULC5 [extracellular] + pmet_RE3446R_REV [endoplasmic reticulum] -> ATP [endoplasmic reticulum] + CoA [endoplasmic reticulum] + 10,11-dihydro-12-epi-LTB4 [endoplasmic reticulum]
   Genes: ACSL5

90. Long-Chain-Fatty-Acid- Coenzyme A Ligase (No2)
   0.0095785 prot_O95573 [extracellular] + pmet_RE3446R [endoplasmic reticulum] -> 10,11-dihydro-LTB4-CoA [endoplasmic reticulum] + AMP [endoplasmic reticulum] + PPi [endoplasmic reticulum]
   Genes: ACSL3

91. Long-Chain-Fatty-Acid- Coenzyme A Ligase (No3)
   0.0095785 prot_O14975 [extracellular] + pmet_RE3446R [endoplasmic reticulum] -> 10,11-dihydro-LTB4-CoA [endoplasmic reticulum] + AMP [endoplasmic reticulum] + PPi [endoplasmic reticulum]
   Genes: SLC27A2

92. Long-Chain-Fatty-Acid- Coenzyme A Ligase (No4)
   0.0095785 prot_P33121 [extracellular] + pmet_RE3446R [endoplasmic reticulum] -> 10,11-dihydro-LTB4-CoA [endoplasmic reticulum] + AMP [endoplasmic reticulum] + PPi [endoplasmic reticulum]
   Genes: ACSL1

93. Long-Chain-Fatty-Acid- Coenzyme A Ligase (No5)
   0.0095785 prot_Q9ULC5 [extracellular] + pmet_RE3446R [endoplasmic reticulum] -> 10,11-dihydro-LTB4-CoA [endoplasmic reticulum] + AMP [endoplasmic reticulum] + PPi [endoplasmic reticulum]
   Genes: ACSL5

94. Long-Chain-Fatty-Acid- Coenzyme A Ligase (arm)
   10,11-dihydro-12-epi-LTB4 + ATP + CoA -> pmet_RE3446X  (peroxisome)
   Genes: ACSL4 or ACSL3 or SLC27A2 or ACSL1 or ACSL5

95. Long-Chain-Fatty-Acid- Coenzyme A Ligase (No1)
   0.0095785 prot_O60488 [extracellular] + pmet_RE3446X [peroxisome] -> 10,11-dihydro-LTB4-CoA [peroxisome] + AMP [peroxisome] + PPi [peroxisome]
   Genes: ACSL4

96. Long-Chain-Fatty-Acid- Coenzyme A Ligase (reversible) (arm)
   10,11-dihydro-LTB4-CoA + AMP + PPi -> pmet_RE3446X_REV  (peroxisome)
   Genes: ACSL4 or ACSL3 or SLC27A2 or ACSL1 or ACSL5

97. Long-Chain-Fatty-Acid- Coenzyme A Ligase (reversible) (No1)
   0.00023148 prot_O60488 [extracellular] + pmet_RE3446X_REV [peroxisome] -> 10,11-dihydro-12-epi-LTB4 [peroxisome] + ATP [peroxisome] + CoA [peroxisome]
   Genes: ACSL4

98. Long-Chain-Fatty-Acid- Coenzyme A Ligase (reversible) (No2)
   0.00023148 prot_O95573 [extracellular] + pmet_RE3446X_REV [peroxisome] -> 10,11-dihydro-12-epi-LTB4 [peroxisome] + ATP [peroxisome] + CoA [peroxisome]
   Genes: ACSL3

99. Long-Chain-Fatty-Acid- Coenzyme A Ligase (reversible) (No3)
   0.00023148 prot_O14975 [extracellular] + pmet_RE3446X_REV [peroxisome] -> 10,11-dihydro-12-epi-LTB4 [peroxisome] + ATP [peroxisome] + CoA [peroxisome]
   Genes: SLC27A2

100. Long-Chain-Fatty-Acid- Coenzyme A Ligase (reversible) (No4)
   0.00023148 prot_P33121 [extracellular] + pmet_RE3446X_REV [peroxisome] -> 10,11-dihydro-12-epi-LTB4 [peroxisome] + ATP [peroxisome] + CoA [peroxisome]
   Genes: ACSL1

101. Long-Chain-Fatty-Acid- Coenzyme A Ligase (reversible) (No5)
   0.00023148 prot_Q9ULC5 [extracellular] + pmet_RE3446X_REV [peroxisome] -> 10,11-dihydro-12-epi-LTB4 [peroxisome] + ATP [peroxisome] + CoA [peroxisome]
   Genes: ACSL5

102. Long-Chain-Fatty-Acid- Coenzyme A Ligase (No2)
   0.0095785 prot_O95573 [extracellular] + pmet_RE3446X [peroxisome] -> 10,11-dihydro-LTB4-CoA [peroxisome] + AMP [peroxisome] + PPi [peroxisome]
   Genes: ACSL3

103. Long-Chain-Fatty-Acid- Coenzyme A Ligase (No3)
   0.0095785 prot_O14975 [extracellular] + pmet_RE3446X [peroxisome] -> 10,11-dihydro-LTB4-CoA [peroxisome] + AMP [peroxisome] + PPi [peroxisome]
   Genes: SLC27A2

104. Long-Chain-Fatty-Acid- Coenzyme A Ligase (No4)
   0.0095785 prot_P33121 [extracellular] + pmet_RE3446X [peroxisome] -> 10,11-dihydro-LTB4-CoA [peroxisome] + AMP [peroxisome] + PPi [peroxisome]
   Genes: ACSL1

105. Long-Chain-Fatty-Acid- Coenzyme A Ligase (No5)
   0.0095785 prot_Q9ULC5 [extracellular] + pmet_RE3446X [peroxisome] -> 10,11-dihydro-LTB4-CoA [peroxisome] + AMP [peroxisome] + PPi [peroxisome]
   Genes: ACSL5

106. Formation of 15-Keto-Prostaglandin F2A (No1)
   NAD+ [cytosol] + prostaglandin F2alpha [cytosol] + 5.9102e-06 prot_P15428 [extracellular] -> H+ [cytosol] + NADH [cytosol] + 15-Keto-Prostaglandin F2A [cytosol]
   Genes: HPGD

107. Formation of 15-Keto-Prostaglandin F2A (reversible) (No1)
   H+ [cytosol] + NADH [cytosol] + 15-Keto-Prostaglandin F2A [cytosol] + 5.5556e-06 prot_P15428 [extracellular] -> NAD+ [cytosol] + prostaglandin F2alpha [cytosol]
   Genes: HPGD

Subsystem: Eicosanoid metabolism